Model Exported from COBRA Toolbox (duartetorreserick/Genome-scale_metabolic_reconstruction): superpathway of branched chain amino acid biosynthesis
Organism: an organism or community that the file does not name
13 reactions and 16 genes.
The model file names no subsystems; reactions are grouped by the subsystem or pathway that their identifiers have in BiGG, VMH, KEGG or MetaCyc, so a group may be only a fragment of its pathway.

1. 2-Oxo-4-methyl-3-carboxypentanoate decarboxylation
   H+ + (2S)-2-isopropyl-3-oxosuccinate -> CO2 + 4-methyl-2-oxopentanoate  (cytosol)

2. L-Leucine:2-oxoglutarate aminotransferase, EC 2.6.1.42, 2.6.1.6
   L-leucine + 2-oxoglutarate <-> L-glutamate + 4-methyl-2-oxopentanoate  (cytosol)
   Genes: G_PHVUL.009G075100 or G_PHVUL.006G093911 or G_PHVUL.002G217500 or G_PHVUL.002G008700 or G_PHVUL.002G217400 or G_PHVUL.002G059200

3. L-Isoleucine:2-oxoglutarate aminotransferase, EC 2.6.1.42
   2-oxoglutarate + L-isoleucine <-> L-glutamate + (S)-3-methyl-2-oxopentanoate  (cytosol)

4. (S)-2-acetolactate pyruvate-lyase (carboxylating), EC 2.2.1.6
   H+ + 2 pyruvate -> CO2 + (S)-2-acetolactate  (cytosol)
   Genes: G_PHVUL.009G166100 or G_PHVUL.009G222201 or G_PHVUL.006G187400 or G_PHVUL.002G248000

5. (R)-2,3-Dihydroxy-3-methylbutanoate:NADP+ oxidoreductase (isomerizing), EC 1.1.1.86
   H+ + NADPH + (S)-2-acetolactate -> NADP+ + (2R)-2,3-dihydroxy-3-methylbutanoate  (cytosol)
   Genes: G_PHVUL.005G095900 or G_PHVUL.011G134200

6. (R)-2,3-Dihydroxy-3-methylbutanoate hydro-lyase, EC 4.2.1.9
   (2R)-2,3-dihydroxy-3-methylbutanoate -> H2O + 3-methyl-2-oxobutanoate  (cytosol)
   Genes: G_PHVUL.006G152700

7. RXN-15122
   L-threonine -> H+ + H2O + (2Z)-2-aminobut-2-enoate  (cytosol)
   Genes: G_PHVUL.007G225400

8. RXN-15121
   (2Z)-2-aminobut-2-enoate -> 2-iminobutanoate  (cytosol)

9. RXN-15123, EC 3.5.99.10
   H+ + H2O + 2-iminobutanoate -> ammonium + 2-oxobutanoate  (cytosol)

10. 2-aceto-2-hydroxybutanoate synthase, EC 2.2.1.6
   H+ + pyruvate + 2-oxobutanoate -> CO2 + (S)-2-aceto-2-hydroxybutanoate  (cytosol)

11. ketol-acid reductoisomerase (2-Acetolactate), EC 1.1.1.86
   H+ + NADPH + (S)-2-aceto-2-hydroxybutanoate -> NADP+ + (R)-2,3-dihydroxy-3-methylpentanoate  (cytosol)

12. (R)-2,3-Dihydroxy-3-methylpentanoate hydro-lyase, EC 4.2.1.9
   (R)-2,3-dihydroxy-3-methylpentanoate -> H2O + (S)-3-methyl-2-oxopentanoate  (cytosol)

13. 3-Isopropylmalate hydro-lyase
   (2R,3S)-3-isopropylmalate <-> H2O + 2-isopropylmaleate  (cytosol)
   Genes: G_PHVUL.010G153800 or G_PHVUL.007G232000